Pyruvate metabolism in Campylobacter hyointestinalis subsp. hyointestinalis LMG 9260
Subsystem of 1031746.3 (emmamglass/PATHGENN), a genome-scale metabolic model of Campylobacter hyointestinalis subsp. hyointestinalis LMG 9260. It holds 7 reactions and 9 genes.
The model file names no subsystems; reactions are grouped by the subsystem or pathway that their identifiers have in BiGG, VMH, KEGG or MetaCyc, so a group may be only a fragment of its pathway.
The model names genes by KEGG entries, such as rle:pRL90030. These are probably homologs, not this organism's own genes.

reaction | equation | compartment | EC | gene rule | PMID
Acetyl-CoA hydrolase | Acetyl-CoA + H2O => CoA + Acetate + H+ | cytosol | 3.1.2.1 | rle:pRL90030 | -
L-Lactate Dehydrogenase (Ferricytochrome) | L-Lactate + 2 Cytochrome c3+ <=> Pyruvate + 2 H+ + 2 Cytochrome c2+ | cytosol | 1.1.2.3 | spiu:SPICUR_03650 | -
Malate Dehydrogenase (Oxaloacetate Decarboxylating) (Nadp+) | NADP + L-Malate <=> NADPH + CO2 + Pyruvate | cytosol | 1.1.1.40 | chyo:CHH_1605 | -
NTP:pyruvate O2-phosphotransferase | NTP + Pyruvate <=> NDP + Phosphoenolpyruvate + H+ | cytosol | 2.7.1.40 | chyo:CHH_1138 | -
Acylphosphatase | H2O + Acetylphosphate => Phosphate + Acetate + H+ | cytosol | 3.6.1.7 | sca:SCA_1047 | -
Glyoxalase Ii | (R)-S-Lactoylglutathione + H2O <=> GSH + D-Lactate + H+ | cytosol | 3.1.2.6 | pcu:PC_RS04540 or chyo:CHH_0679 or spet:CEP67_02200 | -
(S)-Malate:(acceptor) oxidoreductase | FAD + L-Malate <=> Oxaloacetate + FADH2 | cytosol | 1.1.5.4 | chyo:CHH_1140 | -

Genes: rle:pRL90030, spiu:SPICUR_03650, sca:SCA_1047, pcu:PC_RS04540, chyo:CHH_0679, spet:CEP67_02200, chyo:CHH_1605, chyo:CHH_1138, chyo:CHH_1140